One subsystem of Path2Models BMID000000140266, a genome-scale metabolic model of Caldicellulosiruptor saccharolyticus (strain ATCC 43494 / DSM 8903): 31 reactions and 44 genes.
The model assigns no subsystems; reactions are grouped by the KEGG pathway of their KEGG reaction, so a group may be only a fragment of its pathway. Arrows are two-way because the pipeline did not curate directions.

reaction | equation | compartment | EC | gene rule | PMID
(S)-malate hydro-lyase (fumarate-forming) | H2O + fumarate(2-) <=> (S)-malate | intracellular | 4.2.1.2 | Csac_0738 or Csac_2759 or MetaCyc_GJ17_2824_MONOMER | -
(S)-malate:NAD+ oxidoreductase (decarboxylating) | NAD(+) + (S)-malate <=> NADH(2-) + CO(2) + pyruvate | intracellular | 1.1.1.38, 1.1.1.39, 1.1.1.40, 4.1.1.3 | Csac_2059 or MetaCyc_GJ17_2100_MONOMER | -
GTP:oxaloacetate carboxy-lyase (adding GTP;phosphoenolpyruvate-forming) | H(+) + oxaloacetate + GTP <=> CO(2) + GDP(2-) + phosphoenolpyruvate | intracellular | 4.1.1.32 | Csac_0274 or MetaCyc_GJ17_279_MONOMER | -
ITP:oxaloacetate carboxy-lyase (adding ITP; phosphoenolpyruvate-forming) | H(+) + CO(2) + phosphoenolpyruvate + IDP <=> ITP(3-) + oxaloacetate | intracellular | 4.1.1.32, 4.1.1.49 | Csac_0274 | -
oxaloacetate carboxy-lyase (pyruvate-forming) | H(+) + oxaloacetate <=> CO(2) + pyruvate | intracellular | 1.1.1.38, 1.1.1.40, 4.1.1.-, 4.1.1.3 | Csac_1883 | -
pyruvate:ferredoxin 2-oxidoreductase (CoA-acetylating) | H(+) + CO(2) + reduced ferredoxin + acetyl-CoA(4-) <=> CoA + oxidized ferredoxin + pyruvate | intracellular | 1.2.7.-, 1.2.7.1 | Csac_1458 or Csac_1459 or Csac_1460 or Csac_1461 or Csac_2248 or Csac_2249 or Csac_0872 or Csac_0873 or MetaCyc_GJ17_1494_MONOMER or MetaCyc_GJ17_1495_MONOMER or MetaCyc_GJ17_1588_MONOMER or MetaCyc_GJ17_2156_MONOMER or MetaCyc_GJ17_2303_MONOMER | -
(S)-Lactate:NAD+ oxidoreductase | H(+) + NADH(2-) + pyruvate <=> (S)-lactate + NAD(+) | intracellular | 1.1.1.27 | Csac_1027 or MetaCyc_GJ17_1055_MONOMER | -
(S)-Lactate:ferricytochrome-c 2-oxidoreductase | 2 H(+) + pyruvate + 2 ferrocytochrome c <=> (S)-lactate + 2 ferricytochrome c | intracellular | 1.1.2.3 | Csac_1027 | -
(S)-Lactate:oxaloacetate oxidoreductase | pyruvate + (S)-malate <=> (S)-lactate + oxaloacetate | intracellular | 1.1.99.7 | Csac_1027 | -
(S)-lactaldehyde:NAD+ oxidoreductase | H2O + (S)-lactaldehyde + NAD(+) <=> 2 H(+) + NADH(2-) + (S)-lactate | intracellular | 1.2.1.-, 1.2.1.21, 1.2.1.22 | - | -
enzyme N6-(dihydrolipoyl)lysine:NAD+ oxidoreductase | H(+) + NADH(2-) + Enzyme N6-(lipoyl)lysine <=> dihydrolipoylprotein + NAD(+) | intracellular | 1.8.1.4 | Csac_0873 or Csac_1548 or Csac_1549 or Csac_1550 or Csac_1551 or Csac_0874 or Csac_0872 or Csac_1458 or Csac_1459 or Csac_1460 or Csac_1461 or Csac_2248 or Csac_2249 | -
acetyl-CoA:enzyme N6-(dihydrolipoyl)lysine S-acetyltransferase | dihydrolipoylprotein + acetyl-CoA(4-) <=> CoA + [Dihydrolipoyllysine-residue acetyltransferase] S-acetyldihydrolipoyllysine | intracellular | 2.3.1.12 | Csac_0872 or Csac_0873 or Csac_1458 or Csac_1459 or Csac_1460 or Csac_1461 or Csac_2248 or Csac_2249 | -
R03270 | H(+) + [Dihydrolipoyllysine-residue acetyltransferase] S-acetyldihydrolipoyllysine + Thiamine diphosphate <=> 2-Hydroxyethyl-ThPP + Enzyme N6-(lipoyl)lysine | intracellular | 1.2.4.1 | Csac_0872 or Csac_0873 or Csac_1458 or Csac_1459 or Csac_1460 or Csac_1461 or Csac_2248 or Csac_2249 | -
pyruvate:thiamin diphosphate acetaldehydetransferase (decarboxylating) | H(+) + H(+) + pyruvate + Thiamine diphosphate <=> CO(2) + 2-Hydroxyethyl-ThPP | intracellular | 1.2.4.1, 2.2.1.6, 4.1.1.1 | Csac_0837 or Csac_1142 or Csac_1143 or Csac_0872 or Csac_0873 or Csac_1458 or Csac_1459 or Csac_1460 or Csac_1461 or Csac_2248 or Csac_2249 | -
ATP:oxaloacetate carboxy-lyase (transphosphorylating;phosphoenolpyruvate-forming) | CO(2) + ADP + phosphoenolpyruvate <=> ATP + oxaloacetate | intracellular | 4.1.1.49 | Csac_0274 | -
phosphate:oxaloacetate carboxy-lyase (adding phosphate;phosphoenolpyruvate-forming) | H(+) + oxaloacetate + phosphate <=> CO(2) + H2O + phosphoenolpyruvate | intracellular | 4.1.1.31 | Csac_0274 | -
(S)-Malate:NADP+ oxidoreductase(oxaloacetate-decarboxylating) | CO(2) + pyruvate + NADPH <=> NADP(+) + (S)-malate | intracellular | 1.1.1.38, 1.1.1.39, 1.1.1.40, 4.1.1.3 | MetaCyc_GJ17_2100_MONOMER | -
(S)-malate:NAD+ oxidoreductase | H(+) + NADH(2-) + oxaloacetate <=> NAD(+) + (S)-malate | intracellular | 1.1.1.299, 1.1.1.37, 1.1.1.38 | MetaCyc_GJ17_1751_MONOMER | -
(R)-Lactate:NAD+ oxidoreductase | H(+) + NADH(2-) + pyruvate <=> (R)-lactate + NAD(+) | intracellular | 1.1.1.28 | MetaCyc_GJ17_358_MONOMER | -
acetaldehyde:NAD+ oxidoreductase (CoA-acetylating) | H(+) + NADH(2-) + acetyl-CoA(4-) <=> CoA + acetaldehyde + NAD(+) | intracellular | 1.2.1.10 | - | -
ATP:pyruvate 2-O-phosphotransferase | pyruvate + ATP <=> H(+) + ADP + phosphoenolpyruvate | intracellular | 2.7.1.40 | Csac_1831 or MetaCyc_GJ17_1870_MONOMER | -
ATP:pyruvate,phosphate phosphotransferase | pyruvate + ATP + phosphate <=> H(+) + diphosphate(3-) + AMP + phosphoenolpyruvate | intracellular | 2.7.9.1 | Csac_1955 or MetaCyc_GJ17_1996_MONOMER | -
NTP:pyruvate O2-phosphotransferase | pyruvate + ribonucleoside triphosphate <=> ribonucleoside diphosphate + phosphoenolpyruvate | intracellular | 2.7.1.40 | Csac_1831 | -
ATP:pyruvate,water phosphotransferase | H2O + pyruvate + ATP <=> 2 H(+) + AMP + phosphoenolpyruvate + phosphate | intracellular | 2.7.9.2 | Csac_1831 or MetaCyc_GJ17_1996_MONOMER | -
diphosphate:acetate phosphotransferase | acetyl phosphate(2-) + phosphate <=> diphosphate(3-) + acetate | intracellular | 2.7.2.12 | Csac_2040 | -
ATP:acetate phosphotransferase | acetyl phosphate(2-) + ADP <=> acetate + ATP | intracellular | 2.7.2.1, 2.7.2.15 | Csac_2040 or MetaCyc_GJ17_2081_MONOMER | -
Acetate:CoA ligase (ADP-forming) | CoA + acetate + ATP <=> acetyl-CoA(4-) + ADP + phosphate | intracellular | 6.2.1.13 | - | -
acetyl-CoA:3-methyl-2-oxobutanoate C-acetyltransferase (thioester-hydrolysing, carboxymethyl-forming) | H2O + acetyl-CoA(4-) + 3-methyl-2-oxobutanoate <=> H(+) + CoA + (2S)-2-isopropylmalate(2-) | intracellular | 2.3.3.13, 4.1.3.12 | Csac_1145 or Csac_1146 or MetaCyc_GJ17_1173_MONOMER | -
acetyl-CoA:phosphate acetyltransferase | CoA + acetyl phosphate(2-) <=> acetyl-CoA(4-) + phosphate | intracellular | 2.3.1.8 | Csac_2041 or MetaCyc_GJ17_2082_MONOMER | -
Acetyl-CoA:formate C-acetyltransferase | CoA + pyruvate <=> acetyl-CoA(4-) + formate | intracellular | 1.97.1.4, 2.3.1.54 | Csac_0872 or Csac_0873 or Csac_1458 or Csac_1459 or Csac_1460 or Csac_1461 or Csac_2248 or Csac_2249 | -
Pyruvate:carbon-dioxide ligase (ADP-forming) | pyruvate + ATP + bicarbonate <=> H(+) + oxaloacetate + ADP + phosphate | intracellular | 6.4.1.1 | Csac_1883 | -

Subsystem: Pyruvate metabolism